One subsystem of bin29.mdl (vicru93/Community-scale-metabolic-modelling-in-AD), a genome-scale metabolic model of an organism or community that the file does not name: 15 reactions and 45 genes.
The model file names no subsystems; reactions are grouped by the subsystem or pathway that their identifiers have in BiGG, VMH, KEGG or MetaCyc, so a group may be only a fragment of its pathway.

- H2O + 2 ATP + CO2 + NH3 → 2 ADP + Phosphate + 3 H+ + Carbamoylphosphate in the cytosol. Carbon-dioxide:ammonia ligase (ADP-forming,carbamate-phosphorylating) (EC 6.3.4.16), encoded by bin29_SPAdes_re-assembly_contigs.fa_assembly.RAST.CDS.624_mRNA and bin29_SPAdes_re-assembly_contigs.fa_assembly.RAST.CDS.624.
- NADH + NH3 + Pyruvate + H+ → H2O + NAD + L-Alanine in the cytosol. L-Alanine:NAD+ oxidoreductase (deaminating) (EC 1.4.1.1), no gene assigned.
- H2O + O2 + L-Aspartate → NH3 + H2O2 + Oxaloacetate in the cytosol. L-Aspartic acid:oxygen oxidoreductase (deaminating) (EC 1.4.3.2, 1.4.3.16), encoded by bin29_SPAdes_re-assembly_contigs.fa_assembly.RAST.CDS.1695 and bin29_SPAdes_re-assembly_contigs.fa_assembly.RAST.CDS.1695_mRNA.
- 2-Oxoglutarate + L-Aspartate ⇌ L-Glutamate + Oxaloacetate in the cytosol. L-Aspartate:2-oxoglutarate aminotransferase (EC 2.6.1.1), encoded by bin29_SPAdes_re-assembly_contigs.fa_assembly.RAST.CDS.2159 and bin29_SPAdes_re-assembly_contigs.fa_assembly.RAST.CDS.1738 and bin29_SPAdes_re-assembly_contigs.fa_assembly.RAST.CDS.2159_mRNA and bin29_SPAdes_re-assembly_contigs.fa_assembly.RAST.CDS.1601 and bin29_SPAdes_re-assembly_contigs.fa_assembly.RAST.CDS.1590 and bin29_SPAdes_re-assembly_contigs.fa_assembly.RAST.CDS.1701 and bin29_SPAdes_re-assembly_contigs.fa_assembly.RAST.CDS.1701_mRNA and bin29_SPAdes_re-assembly_contigs.fa_assembly.RAST.CDS.1590_mRNA and bin29_SPAdes_re-assembly_contigs.fa_assembly.RAST.CDS.439.
- L-Glutamine + D-fructose-6-phosphate ⇌ L-Glutamate + D-Glucosamine phosphate in the cytosol. L-glutamine:D-fructose-6-phosphate isomerase (deaminating) (EC 2.6.1.16), encoded by bin29_SPAdes_re-assembly_contigs.fa_assembly.RAST.CDS.574 and bin29_SPAdes_re-assembly_contigs.fa_assembly.RAST.CDS.574_mRNA.
- ATP + NH3 + L-Glutamate → ADP + Phosphate + L-Glutamine + H+ in the cytosol. L-Glutamate:ammonia ligase (ADP-forming) (EC 6.3.1.2), encoded by (bin29_SPAdes_re-assembly_contigs.fa_assembly.RAST.CDS.1739_mRNA and bin29_SPAdes_re-assembly_contigs.fa_assembly.RAST.CDS.1739) or (bin29_SPAdes_re-assembly_contigs.fa_assembly.RAST.CDS.1466_mRNA and bin29_SPAdes_re-assembly_contigs.fa_assembly.RAST.CDS.1466).
- H2O + ATP + L-Aspartate + L-Glutamine → PPi + AMP + L-Glutamate + 2 H+ + L-Asparagine in the cytosol. L-aspartate:L-glutamine amido-ligase (AMP-forming) (EC 6.3.5.4), encoded by (bin29_SPAdes_re-assembly_contigs.fa_assembly.RAST.CDS.1192 and bin29_SPAdes_re-assembly_contigs.fa_assembly.RAST.CDS.1192_mRNA) or (bin29_SPAdes_re-assembly_contigs.fa_assembly.RAST.CDS.1665 and bin29_SPAdes_re-assembly_contigs.fa_assembly.RAST.CDS.1703 and bin29_SPAdes_re-assembly_contigs.fa_assembly.RAST.CDS.562).
- H2O + NADP + L-Glutamate ⇌ NADPH + NH3 + 2-Oxoglutarate + H+ in the cytosol. L-Glutamate:NADP+ oxidoreductase (deaminating) (EC 1.4.1.3, 1.4.1.4), encoded by (bin29_SPAdes_re-assembly_contigs.fa_assembly.RAST.CDS.1471 and bin29_SPAdes_re-assembly_contigs.fa_assembly.RAST.CDS.1471_mRNA) or (bin29_SPAdes_re-assembly_contigs.fa_assembly.RAST.CDS.289 and bin29_SPAdes_re-assembly_contigs.fa_assembly.RAST.CDS.289_mRNA) or (bin29_SPAdes_re-assembly_contigs.fa_assembly.RAST.CDS.2074 and bin29_SPAdes_re-assembly_contigs.fa_assembly.RAST.CDS.1194 and bin29_SPAdes_re-assembly_contigs.fa_assembly.RAST.CDS.2074_mRNA and bin29_SPAdes_re-assembly_contigs.fa_assembly.RAST.CDS.1194_mRNA).
- NADP + 2 L-Glutamate ⇌ NADPH + 2-Oxoglutarate + L-Glutamine + H+ in the cytosol. L-Glutamate:NADP+ oxidoreductase (transaminating) (EC 1.4.1.13), encoded by bin29_SPAdes_re-assembly_contigs.fa_assembly.RAST.CDS.2074 and bin29_SPAdes_re-assembly_contigs.fa_assembly.RAST.CDS.1194 and bin29_SPAdes_re-assembly_contigs.fa_assembly.RAST.CDS.289_mRNA and bin29_SPAdes_re-assembly_contigs.fa_assembly.RAST.CDS.1194_mRNA and bin29_SPAdes_re-assembly_contigs.fa_assembly.RAST.CDS.289 and bin29_SPAdes_re-assembly_contigs.fa_assembly.RAST.CDS.2074_mRNA.
- H2O + L-Glutamine → NH3 + L-Glutamate in the cytosol. L-Glutamine amidohydrolase (EC 3.5.1.38, 6.3.5.5, 3.5.1.2, 6.3.5.4), encoded by bin29_SPAdes_re-assembly_contigs.fa_assembly.RAST.CDS.102 and bin29_SPAdes_re-assembly_contigs.fa_assembly.RAST.CDS.985 and bin29_SPAdes_re-assembly_contigs.fa_assembly.RAST.CDS.102_mRNA and bin29_SPAdes_re-assembly_contigs.fa_assembly.RAST.CDS.1316 and bin29_SPAdes_re-assembly_contigs.fa_assembly.RAST.CDS.103_mRNA and bin29_SPAdes_re-assembly_contigs.fa_assembly.RAST.CDS.1316_mRNA and bin29_SPAdes_re-assembly_contigs.fa_assembly.RAST.CDS.103.
- NADH + L-Glutamate + H+ → 2 H2O + NAD + 1-Pyrroline-5-carboxylate in the cytosol. (S)-1-pyrroline-5-carboxylate:NAD+ oxidoreductase (EC 1.5.1.12), no gene assigned.
- H2O + L-Asparagine → NH3 + L-Aspartate in the cytosol. L-Asparagine amidohydrolase (EC 3.5.1.38, 3.5.1.1), encoded by bin29_SPAdes_re-assembly_contigs.fa_assembly.RAST.CDS.353 and bin29_SPAdes_re-assembly_contigs.fa_assembly.RAST.CDS.353_mRNA.
- ATP + NH3 + L-Aspartate → PPi + AMP + 2 H+ + L-Asparagine in the cytosol. L-Aspartate:ammonia ligase (AMP-forming) (EC 6.3.1.1, 6.3.5.4), encoded by bin29_SPAdes_re-assembly_contigs.fa_assembly.RAST.CDS.492 and bin29_SPAdes_re-assembly_contigs.fa_assembly.RAST.CDS.492_mRNA.
- ATP + L-Aspartate + Citrulline → PPi + AMP + 2 H+ + L-Argininosuccinate in the cytosol. L-Citrulline:L-aspartate ligase (AMP-forming) (EC 6.3.4.5), no gene assigned.
- L-Argininosuccinate ⇌ L-Arginine + Fumarate in the cytosol. 2-(Nomega-L-arginino)succinate arginine-lyase (fumarate-forming) (EC 4.3.2.1), encoded by bin29_SPAdes_re-assembly_contigs.fa_assembly.RAST.CDS.96_mRNA and bin29_SPAdes_re-assembly_contigs.fa_assembly.RAST.CDS.96.

Subsystem: Alanine, aspartate and glutamate metabolism